# O-Antigen nucleotide sugar biosynthesis - Halomonas sp. SH5A2
KEGG pathway hash00541
Organism: Halomonas sp. SH5A2 (Prokaryotes > Bacteria > other Gammaproteobacteria > Halomonas)
The steps and any description are KEGG's general ones. This genome's genes are matched to them by orthology.
Class: Metabolism > Glycan biosynthesis and metabolism

Reactions:
* UDP-N-acetyl-alpha-D-glucosamine => UDP-2-acetamido-4-dehydro-2,6-dideoxyglucose. UDP-N-acetyl-alpha-D-glucosamine <=> UDP-2-acetamido-4-dehydro-2,6-dideoxyglucose + H2O (R10266, EC 4.2.1.135). Catalysed by UDP-N-acetylglucosamine 4,6-dehydratase: HXW73_05245, HXW73_05285.
* UDP-glucose => UDP-glucuronate. UDP-glucose + H2O + 2 NAD+ <=> UDP-glucuronate + 2 NADH + 2 H+ (R00286, EC 1.1.1.22). Catalysed by UDPglucose 6-dehydrogenase: HXW73_05240, HXW73_08740, HXW73_15120.
* CDP-4-dehydro-6-deoxy-D-glucose => CDP-4-dehydro-3,6-dideoxy-D-glucose. CDP-4-dehydro-3,6-dideoxy-D-glucose + NAD+ + H2O <=> CDP-4-dehydro-6-deoxy-D-glucose + NADH + H+ (R03391, EC 1.17.1.1). Catalysed by CDP-4-dehydro-6-deoxyglucose reductase, E3: HXW73_02570.
* CDP-4-dehydro-6-deoxy-D-glucose => CDP-4-dehydro-3,6-dideoxy-D-glucose. CDP-4-dehydro-3,6-dideoxy-D-glucose + NADP+ + H2O <=> CDP-4-dehydro-6-deoxy-D-glucose + NADPH + H+ (R03392, EC 1.17.1.1). Catalysed by CDP-4-dehydro-6-deoxyglucose reductase, E3: HXW73_02570.
* dTDP-4-dehydro-beta-L-rhamnose => dTDP-L-rhamnose. dTDP-L-rhamnose + NADP+ <=> dTDP-4-dehydro-beta-L-rhamnose + NADPH + H+ (R02777, EC 1.1.1.133). Catalysed by dTDP-4-dehydrorhamnose reductase: HXW73_00600.
* D-Mannose 1-phosphate <=> GDP-mannose. GTP + D-Mannose 1-phosphate <=> Diphosphate + GDP-mannose (R00885, EC 2.7.7.13). Catalysed by mannose-1-phosphate guanylyltransferase: HXW73_00095.
* D-Glucose 1-phosphate <=> UDP-glucose. UTP + D-Glucose 1-phosphate <=> Diphosphate + UDP-glucose (R00289, EC 2.7.7.9). Catalysed by UTP--glucose-1-phosphate uridylyltransferase: galU (HXW73_08735).
* N-Acetyl-alpha-D-glucosamine 1-phosphate => UDP-N-acetyl-alpha-D-glucosamine. UTP + N-Acetyl-alpha-D-glucosamine 1-phosphate <=> Diphosphate + UDP-N-acetyl-alpha-D-glucosamine (R00416, EC 2.7.7.23). Catalysed by bifunctional UDP-N-acetylglucosamine pyrophosphorylase / glucosamine-1-phosphate N-acetyltransferase: glmU (HXW73_17560).

Other genes on the map:
* HXW73_00155: NAD-dependent epimerase/dehydratase family protein [K01784; EC 5.1.3.2]

Modules complete in this genome:
* CMP-KDO biosynthesis, ribulose-5P => CMP-KDO (M00063)
* ADP-LDmanHep biosynthesis, sedoheptulose-7P => ADP-LDmanHep (M00064)
